# Biosynthesis of secondary metabolites - Candidatus Mycoplasma mahonii
KEGG pathway mmah01110
Organism: Candidatus Mycoplasma mahonii (Prokaryotes > Bacteria > Mycoplasmatota > Mycoplasma)
Derived from the reference map by orthology, which does not show that the pathway is active here.
Only part of this genome's gene assignments is listed here.
Class: Pathway map

[Reactions]
L-Glutamate <=> L-Glutamyl-tRNA(Glu). tRNA(Glu) + L-Glutamate + ATP <=> L-Glutamyl-tRNA(Glu) + Diphosphate + AMP (R05578, EC 6.1.1.17). Catalysed by glutamyl-tRNA synthetase: gltX (O3I44_00195).
Glycine <=> Ammonia. Glycine + Tetrahydrofolate + NAD+ <=> 5,10-Methylenetetrahydrofolate + Ammonia + CO2 + NADH + H+ (R01221, EC 1.4.1.27). Catalysed by dihydrolipoyl dehydrogenase: lpdA (O3I44_00005).
5-Amino-6-(5'-phospho-D-ribitylamino)uracil <=> 5-Amino-6-(1-D-ribitylamino)uracil. 5-Amino-6-(5'-phospho-D-ribitylamino)uracil + H2O <=> 5-Amino-6-(1-D-ribitylamino)uracil + Orthophosphate (R07280, EC 3.1.3.104). Catalysed by 5-amino-6-(5-phospho-D-ribitylamino)uracil phosphatase: O3I44_00075.
Riboflavin <=> FMN. ATP + Riboflavin <=> ADP + FMN (R00549, EC 2.7.1.26). Catalysed by riboflavin kinase / FMN adenylyltransferase: O3I44_01535.
FMN <=> FAD. ATP + FMN <=> Diphosphate + FAD (R00161, EC 2.7.7.2). Catalysed by riboflavin kinase / FMN adenylyltransferase: O3I44_01535.
L-Methionine <=> S-Adenosyl-L-methionine. Orthophosphate + Diphosphate + S-Adenosyl-L-methionine <=> ATP + L-Methionine + H2O (R00177, EC 2.5.1.6). Catalysed by S-adenosylmethionine synthetase: metK (O3I44_03375).
Carbamoyl phosphate <=> L-Citrulline. Carbamoyl phosphate + L-Ornithine <=> Orthophosphate + L-Citrulline (R01398, EC 2.1.3.3). Catalysed by ornithine carbamoyltransferase: argF (O3I44_00640).
Pyruvate <=> Phosphoenolpyruvate. ATP + Pyruvate <=> ADP + Phosphoenolpyruvate (R00200, EC 2.7.1.40). Catalysed by pyruvate kinase: pyk (O3I44_00595).
Pyruvate <=> Acetyl-CoA. Pyruvate + CoA + NAD+ <=> Acetyl-CoA + CO2 + NADH + H+ (R00209, EC 1.2.1.104). Catalysed by pyruvate dehydrogenase E1 component subunit alpha: pdhA (O3I44_03610); dihydrolipoyl dehydrogenase: lpdA; pyruvate dehydrogenase E2 component (dihydrolipoyllysine-residue acetyltransferase): O3I44_03620.
2-Oxoglutarate <=> Succinyl-CoA. 2-Oxoglutarate + CoA + NAD+ <=> Succinyl-CoA + CO2 + NADH + H+ (R08549, EC 1.2.1.105). Catalysed by dihydrolipoyl dehydrogenase: lpdA.
2-Phospho-D-glycerate <=> 3-Phospho-D-glycerate (R01518, EC 5.4.2.12). Catalysed by 2,3-bisphosphoglycerate-independent phosphoglycerate mutase: gpmI (O3I44_03025).
Phosphatidate <=> 1-Acyl-sn-glycerol 3-phosphate. Phosphatidate + CoA <=> 1-Acyl-sn-glycerol 3-phosphate + Acyl-CoA (R02241, EC 2.3.1.51). Catalysed by 1-acyl-sn-glycerol-3-phosphate acyltransferase: O3I44_02365.
sn-Glycerol 3-phosphate <=> 1-Acyl-sn-glycerol 3-phosphate. Acyl phosphate + sn-Glycerol 3-phosphate <=> 1-Acyl-sn-glycerol 3-phosphate + Orthophosphate (R12241, EC 2.3.1.275). Catalysed by acyl phosphate:glycerol-3-phosphate acyltransferase: plsY (O3I44_02200).
D-Fructose 6-phosphate <=> D-Fructose 1,6-bisphosphate. ATP + D-Fructose 6-phosphate <=> ADP + D-Fructose 1,6-bisphosphate (R00756, EC 2.7.1.11). Catalysed by 6-phosphofructokinase 1: pfkA (O3I44_00590).
D-Fructose 1,6-bisphosphate <=> Glycerone phosphate + D-Glyceraldehyde 3-phosphate (R01068, EC 4.1.2.13). Catalysed by fructose-bisphosphate aldolase, class II: fba (O3I44_00015).
D-Glyceraldehyde 3-phosphate <=> Glycerone phosphate (R01015, EC 5.3.1.1). Catalysed by triosephosphate isomerase (TIM): tpiA (O3I44_03030).
D-Glyceraldehyde 3-phosphate <=> 3-Phospho-D-glyceroyl phosphate. D-Glyceraldehyde 3-phosphate + Orthophosphate + NAD+ <=> 3-Phospho-D-glyceroyl phosphate + NADH + H+ (R01061, EC 1.2.1.12). Catalysed by glyceraldehyde 3-phosphate dehydrogenase (phosphorylating): gap (O3I44_01335).
2-Oxoadipate <=> Glutaryl-CoA. 2-Oxoadipate + CoA + NAD+ <=> Glutaryl-CoA + CO2 + NADH + H+ (R01933, EC 1.2.1.-). Catalysed by dihydrolipoyl dehydrogenase: lpdA.
L-Arginine <=> L-Citrulline. L-Arginine + H2O <=> L-Citrulline + Ammonia (R00552, EC 3.5.3.6). Catalysed by arginine deiminase: O3I44_00645.
D-Glucose 1-phosphate <=> alpha-D-Glucose 6-phosphate (R00959, EC 5.4.2.2). Catalysed by phosphoglucomutase: O3I44_00775.
D-Glucose 1-phosphate <=> D-Glucose 6-phosphate (R08639, EC 5.4.2.2). Catalysed by phosphoglucomutase: O3I44_00775.
D-Glucose 6-phosphate <=> D-Glucose. ATP + D-Glucose <=> ADP + D-Glucose 6-phosphate (R00299, EC 2.7.1.2). Catalysed by glucokinase: O3I44_00520.
AMP <=> ADP. ATP + AMP <=> 2 ADP (R00127, EC 2.7.4.3). Catalysed by adenylate kinase: O3I44_02410.
Xanthosine 5'-phosphate <=> Xanthine. Xanthosine 5'-phosphate + Diphosphate <=> Xanthine + 5-Phospho-alpha-D-ribose 1-diphosphate (R02142, EC 2.4.2.8). Catalysed by hypoxanthine phosphoribosyltransferase: hpt (O3I44_02800).
Xanthosine <=> Xanthine. Xanthosine + Orthophosphate <=> Xanthine + alpha-D-Ribose 1-phosphate (R02297, EC 2.4.2.1). Catalysed by purine-nucleoside phosphorylase: deoD (O3I44_01205).
L-Asparagine <=> L-Aspartate. ATP + L-Aspartate + Ammonia <=> AMP + Diphosphate + L-Asparagine (R00483, EC 6.3.1.1). Catalysed by aspartate--ammonia ligase: O3I44_00550.
beta-D-Glucose <=> beta-D-Glucose 6-phosphate. ATP + beta-D-Glucose <=> ADP + beta-D-Glucose 6-phosphate (R01600, EC 2.7.1.2). Catalysed by glucokinase: O3I44_00520.
alpha-D-Glucose <=> alpha-D-Glucose 6-phosphate. ATP + alpha-D-Glucose <=> ADP + alpha-D-Glucose 6-phosphate (R01786, EC 2.7.1.2). Catalysed by glucokinase: O3I44_00520.
1-(5'-Phosphoribosyl)-5-amino-4-(N-succinocarboxamide)-imidazole <=> 1-(5'-Phosphoribosyl)-5-amino-4-imidazolecarboxamide. 1-(5'-Phosphoribosyl)-5-amino-4-(N-succinocarboxamide)-imidazole <=> Fumarate + 1-(5'-Phosphoribosyl)-5-amino-4-imidazolecarboxamide (R04559, EC 4.3.2.2). Catalysed by adenylosuccinate lyase: purB (O3I44_03355).
Enzyme N6-(dihydrolipoyl)lysine + NAD+ <=> Enzyme N6-(lipoyl)lysine + NADH + H+ (R07618, EC 1.8.1.4). Catalysed by dihydrolipoyl dehydrogenase: lpdA.

[Other genes on the map]
plsX (O3I44_01455): phosphate acyltransferase [K03621; EC 2.3.1.274]
